A KEGG organism pathway
Organism: Kordia antarctica (Prokaryotes > Bacteria > Bacteroidota > Kordia) (part 6 of 7)
Projected from a reference pathway through KEGG orthologs, so not all of it need apply to this organism.

Further reactions
- Pyruvate <=> (R)-Lactate. (R)-Lactate + NAD+ <=> Pyruvate + NADH + H+ (R00704, EC 1.1.1.28). Catalysed by D-lactate dehydrogenase: ldhA (IMCC3317_19510).
- Pyruvate <=> L-Cysteine. L-Cysteine + H2O <=> Hydrogen sulfide + Pyruvate + Ammonia (R00782, EC 4.4.1.1, 4.4.1.13). Catalysed by cystathionine gamma-lyase: metC; cysteine-S-conjugate beta-lyase: metB.
- L-Cystine <=> Thiocysteine. L-Cystine + H2O <=> Pyruvate + Ammonia + Thiocysteine (R02408, EC 4.4.1.1, 4.4.1.13). Catalysed by cystathionine gamma-lyase: metC; cysteine-S-conjugate beta-lyase: metB.
- L-Cysteate <=> 3-Sulfopyruvate. L-Cysteate + 2-Oxoglutarate <=> 3-Sulfopyruvate + L-Glutamate (R02433, EC 2.6.1.1). Catalysed by aspartate aminotransferase: IMCC3317_39010, aspC.
- D-Alanine <=> D-Alanyl-D-alanine. ATP + 2 D-Alanine <=> ADP + Orthophosphate + D-Alanyl-D-alanine (R01150, EC 6.3.2.4). Catalysed by D-alanine-D-alanine ligase: ddl_1 (IMCC3317_21540), ddl_2 (IMCC3317_40310).
- Pyruvate <=> Mercaptopyruvate. Mercaptopyruvate + Thioredoxin <=> Hydrogen sulfide + Pyruvate + Thioredoxin disulfide (R03105, EC 2.8.1.2). Catalysed by thiosulfate/3-mercaptopyruvate sulfurtransferase: sseA (IMCC3317_03090).
- 3-Sulfinylpyruvate <=> 3-Sulfino-L-alanine. 3-Sulfino-L-alanine + 2-Oxoglutarate <=> 3-Sulfinylpyruvate + L-Glutamate (R02619, EC 2.6.1.1). Catalysed by aspartate aminotransferase: IMCC3317_39010, aspC.
- 3-Sulfino-L-alanine <=> L-Cysteine. L-Cysteine + Oxygen <=> 3-Sulfino-L-alanine (R00893, EC 1.13.11.20). Catalysed by cysteine dioxygenase: cdoA (IMCC3317_38240).
- L-Cysteine + [Enzyme]-cysteine <=> [Enzyme]-S-sulfanylcysteine. [Enzyme]-cysteine + L-Cysteine <=> [Enzyme]-S-sulfanylcysteine + L-Alanine (R07460, EC 2.8.1.7). Catalysed by cysteine desulfurase: iscS (IMCC3317_14650).
- Mercaptopyruvate <=> L-Cysteine. L-Cysteine + 2-Oxoglutarate <=> Mercaptopyruvate + Glutamate (R00896, EC 2.6.1.1). Catalysed by aspartate aminotransferase: IMCC3317_39010, aspC.
- Phosphoenolpyruvate <=> Pyruvate. Nucleoside triphosphate + Pyruvate <=> NDP + Phosphoenolpyruvate (R02320, EC 2.7.1.40). Catalysed by pyruvate kinase: pyk.
- 2-Oxoglutarate <=> Succinyl-CoA. 2-Oxoglutarate + CoA + NAD+ <=> Succinyl-CoA + CO2 + NADH + H+ (R08549, EC 1.2.1.105). Catalysed by 2-oxoglutarate dehydrogenase E1 component: sucA; dihydrolipoyl dehydrogenase: lpdC, lpdG; 2-oxoglutarate dehydrogenase E2 component (dihydrolipoamide succinyltransferase): pdhC_2, sucB, pdhC_3.
- (S)-Methylmalonate semialdehyde <=> Methylmalonate. (S)-Methylmalonate semialdehyde + NAD+ + H2O <=> Methylmalonate + NADH + H+ (R03869, EC 1.2.1.3). Catalysed by aldehyde dehydrogenase (NAD+): alkH.
- (S)-Methylmalonate semialdehyde <=> L-3-Aminoisobutanoate. L-3-Aminoisobutanoate + 2-Oxoglutarate <=> (S)-Methylmalonate semialdehyde + L-Glutamate (R04188, EC 2.6.1.22). Catalysed by 4-aminobutyrate aminotransferase / (S)-3-amino-2-methylpropionate transaminase / 5-aminovalerate transaminase: davT.
- D-Phenylalanine <=> Phenylpyruvate. D-Phenylalanine + H2O + Quinone <=> Phenylpyruvate + Ammonia + Hydroquinone (R01374, EC 1.4.5.1). Catalysed by D-amino-acid dehydrogenase: dadA (IMCC3317_06490).
- Phenylpyruvate <=> 2-Hydroxyphenylacetate. Phenylpyruvate + Oxygen <=> 2-Hydroxyphenylacetate + CO2 (R01372, EC 1.13.11.27). Catalysed by 4-hydroxyphenylpyruvate dioxygenase: hpd.
- 2-Phenylacetamide <=> Phenylacetic acid. 2-Phenylacetamide + H2O <=> Phenylacetic acid + Ammonia (R02540, EC 3.5.1.4). Catalysed by amidase: amiD (IMCC3317_42220).
- L-Phenylalanine <=> 2-Phenylacetamide. L-Phenylalanine + Oxygen <=> 2-Phenylacetamide + CO2 (R00698, EC 1.11.1.21). Catalysed by catalase-peroxidase: katG (IMCC3317_45680).
- L-Phenylalanine <=> L-Tyrosine. Tetrahydrobiopterin + L-Phenylalanine + Oxygen <=> Dihydrobiopterin + L-Tyrosine + H2O (R01795, EC 1.14.16.1). Catalysed by phenylalanine-4-hydroxylase: phhA (IMCC3317_21820).
- 4-Coumaryl alcohol <=> p-Hydroxyphenyl lignin (R04007, EC 1.11.1.21). Catalysed by catalase-peroxidase: katG.
- Coniferyl alcohol <=> Guaiacyl lignin (R02596, EC 1.11.1.21). Catalysed by catalase-peroxidase: katG.
- Sinapyl alcohol <=> Syringyl lignin (R03919, EC 1.11.1.21). Catalysed by catalase-peroxidase: katG.
- Itaconate <=> Itaconyl-CoA. ATP + Itaconate + CoA <=> ADP + Orthophosphate + Itaconyl-CoA (R02404, EC 6.2.1.5). Catalysed by succinyl-CoA synthetase alpha subunit: sucD; succinyl-CoA synthetase beta subunit: sucC.
- 2-Aminomuconate <=> gamma-Oxalocrotonate. 2-Aminomuconate + H2O <=> gamma-Oxalocrotonate + Ammonia (R03887, EC 3.5.99.5). Catalysed by 2-aminomuconate deaminase: amnD (IMCC3317_39790).
- GTP <=> Guanosine 3'-diphosphate 5'-triphosphate. ATP + GTP <=> AMP + Guanosine 3'-diphosphate 5'-triphosphate (R00429, EC 2.7.6.5). Catalysed by GTP diphosphokinase / guanosine-3',5'-bis(diphosphate) 3'-diphosphatase: relA (IMCC3317_44120).
- Guanosine 3'-diphosphate 5'-triphosphate <=> Guanosine 3',5'-bis(diphosphate). Guanosine 3'-diphosphate 5'-triphosphate + H2O <=> Guanosine 3',5'-bis(diphosphate) + Orthophosphate (R03409, EC 3.6.1.11, 3.6.1.40). Catalysed by exopolyphosphatase / guanosine-5'-triphosphate,3'-diphosphate pyrophosphatase: ppx (IMCC3317_13530).
- Guanosine 3',5'-bis(diphosphate) <=> GDP. Guanosine 3',5'-bis(diphosphate) + H2O <=> GDP + Diphosphate (R00336, EC 3.1.7.2). Catalysed by GTP diphosphokinase / guanosine-3',5'-bis(diphosphate) 3'-diphosphatase: relA.
- GDP <=> GTP. GTP + Pyruvate <=> GDP + Phosphoenolpyruvate (R00430, EC 2.7.1.40). Catalysed by pyruvate kinase: pyk.
- GTP <=> 3',5'-Cyclic GMP. GTP <=> 3',5'-Cyclic GMP + Diphosphate (R00434, EC 4.6.1.1). Catalysed by adenylate cyclase: IMCC3317_05310.
- Xanthosine 5'-phosphate <=> Xanthosine. Xanthosine 5'-phosphate + H2O <=> Xanthosine + Orthophosphate (R02719, EC 3.1.3.5). Catalysed by 5'-nucleotidase: yfkN; 5'/3'-nucleotidase: surE.
- Xanthosine <=> Xanthine. Xanthosine + Orthophosphate <=> Xanthine + alpha-D-Ribose 1-phosphate (R02297, EC 2.4.2.1). Catalysed by purine-nucleoside phosphorylase: punA; purine-nucleoside phosphorylase: deoD.
- dGTP <=> dGMP. dGTP + H2O <=> dGMP + Diphosphate (R01855, EC 3.6.1.-). Catalysed by XTP/dITP diphosphohydrolase: IMCC3317_00880.
- dGTP <=> Deoxyguanosine. dGTP + H2O <=> Deoxyguanosine + Triphosphate (R01856, EC 3.1.5.1). Catalysed by dGTPase: dgt (IMCC3317_26800).
- Deoxyguanosine <=> dGMP. dGMP + H2O <=> Deoxyguanosine + Orthophosphate (R01968, EC 3.1.3.5). Catalysed by 5'-nucleotidase: yfkN; 5'/3'-nucleotidase: surE.
- Deoxyguanosine <=> Guanine. Deoxyguanosine + Orthophosphate <=> Guanine + 2-Deoxy-D-ribose 1-phosphate (R01969, EC 2.4.2.1). Catalysed by purine-nucleoside phosphorylase: punA; purine-nucleoside phosphorylase: deoD.
- Dihydrofolate <=> Folate. Dihydrofolate + NAD+ <=> Folate + NADH + H+ (R02235, EC 1.5.1.3). Catalysed by dihydrofolate reductase: dfrA.
- Folate <=> Tetrahydrofolate. Tetrahydrofolate + 2 NAD+ <=> Folate + 2 NADH + 2 H+ (R00937, EC 1.5.1.3). Catalysed by dihydrofolate reductase: dfrA.
- Folinic acid <=> 5,10-Methenyltetrahydrofolate. ATP + Folinic acid + H+ <=> ADP + Orthophosphate + 5,10-Methenyltetrahydrofolate (R02301, EC 6.3.3.2). Catalysed by 5-formyltetrahydrofolate cyclo-ligase: IMCC3317_31280.
- Tetrahydrofolate <=> 10-Formyltetrahydrofolate. L-Methionyl-tRNA + 10-Formyltetrahydrofolate <=> Tetrahydrofolate + N-Formylmethionyl-tRNA (R03940, EC 2.1.2.9). Catalysed by methionyl-tRNA formyltransferase: fmt (IMCC3317_10760).
- Tetrahydrofolate <=> 5,10-Methenyltetrahydrofolate. 5'-Phosphoribosylglycinamide + 5,10-Methenyltetrahydrofolate + H2O <=> 5'-Phosphoribosyl-N-formylglycinamide + Tetrahydrofolate (R04326, EC 2.1.2.2). Catalysed by phosphoribosylglycinamide formyltransferase 1: purN.
- Folate <=> Tetrahydrofolate. Tetrahydrofolate + 2 NADP+ <=> Folate + 2 NADPH + 2 H+ (R00940, EC 1.5.1.3). Catalysed by dihydrofolate reductase: dfrA.
- Dihydrofolate <=> Folate. Dihydrofolate + NADP+ <=> Folate + NADPH + H+ (R02236, EC 1.5.1.3). Catalysed by dihydrofolate reductase: dfrA.
- L-Methionine <=> Methanethiol. O-Acetyl-L-homoserine + Methanethiol <=> L-Methionine + Acetate (R00651, EC 2.5.1.49). Catalysed by O-acetylhomoserine (thiol)-lyase: mgl_1 (IMCC3317_37270).
- Thiosulfate <=> Sulfite. Thiosulfate + Cyanide ion <=> Sulfite + Thiocyanate (R01931, EC 2.8.1.1). Catalysed by thiosulfate/3-mercaptopyruvate sulfurtransferase: sseA.
- Adenosine <=> Adenine. Adenosine + Orthophosphate <=> Adenine + alpha-D-Ribose 1-phosphate (R01561, EC 2.4.2.1). Catalysed by purine-nucleoside phosphorylase: punA; purine-nucleoside phosphorylase: deoD.
- ATP <=> 3',5'-Cyclic AMP. ATP <=> 3',5'-Cyclic AMP + Diphosphate (R00089, EC 4.6.1.1). Catalysed by adenylate cyclase: IMCC3317_05310.
- dATP <=> dADP. dATP + Pyruvate <=> dADP + Phosphoenolpyruvate (R01138, EC 2.7.1.40). Catalysed by pyruvate kinase: pyk.
- dADP <=> dAMP. ATP + dAMP <=> ADP + dADP (R01547, EC 2.7.4.3). Catalysed by adenylate kinase: adk.
- dAMP <=> Deoxyadenosine. dAMP + H2O <=> Deoxyadenosine + Orthophosphate (R02088, EC 3.1.3.5). Catalysed by 5'-nucleotidase: yfkN; 5'/3'-nucleotidase: surE.
- Deoxyadenosine <=> Adenine. Deoxyadenosine + Orthophosphate <=> Adenine + 2-Deoxy-D-ribose 1-phosphate (R02557, EC 2.4.2.1). Catalysed by purine-nucleoside phosphorylase: punA; purine-nucleoside phosphorylase: deoD.
- dAMP <=> Deoxyadenosine. ATP + Deoxyadenosine <=> ADP + dAMP (R02089, EC 2.7.1.76). Catalysed by deoxyadenosine/deoxycytidine kinase: dck (IMCC3317_37060).
- Methanesulfonic acid <=> Sulfite. Methanesulfonic acid + Reduced FMN + Oxygen <=> FMN + Sulfite + H2O + Formaldehyde (R10206, EC 1.14.14.34, 1.14.14.5). Catalysed by alkanesulfonate monooxygenase: btrO (IMCC3317_43140).
- L-Methionine <=> Methanethiol. L-Methionine + H2O <=> Methanethiol + Ammonia + 2-Oxobutanoate (R00654, EC 4.4.1.11). Catalysed by methionine-gamma-lyase: mgl_2 (IMCC3317_45750).
- L-Methionine <=> L-Methionine S-oxide. L-Methionine + Thioredoxin disulfide + H2O <=> L-Methionine S-oxide + Thioredoxin (R02025, EC 1.8.4.14). Catalysed by L-methionine (R)-S-oxide reductase: msrC (IMCC3317_23590).
- Cob(I)yrinate a,c diamide <=> Adenosyl cobyrinate a,c diamide. Cob(I)yrinate a,c diamide + ATP <=> Adenosyl cobyrinate a,c diamide + Triphosphate (R05220, EC 2.5.1.17). Catalysed by cob(I)alamin adenosyltransferase: yvqK.
- Hypoxanthine <=> Adenine. Adenine + H2O <=> Hypoxanthine + Ammonia (R01244, EC 3.5.4.2). Catalysed by adenine deaminase: adeC (IMCC3317_15560).
- Hypoxanthine <=> Deoxyinosine. Deoxyinosine + Orthophosphate <=> Hypoxanthine + 2-Deoxy-D-ribose 1-phosphate (R02748, EC 2.4.2.1). Catalysed by purine-nucleoside phosphorylase: punA; purine-nucleoside phosphorylase: deoD.
- IMP <=> GMP. IMP + Ammonia + NADP+ <=> GMP + NADPH + H+ (R01134, EC 1.7.1.7). Catalysed by GMP reductase: guaC (IMCC3317_12230).
- Dimethylallyl diphosphate <=> tRNA containing 6-isopentenyladenosine. Dimethylallyl diphosphate + tRNA adenine <=> Diphosphate + tRNA containing 6-isopentenyladenosine (R01122, EC 2.5.1.75). Catalysed by tRNA dimethylallyltransferase: miaA (IMCC3317_01450).
- 3-Methyl-2-oxobutanoic acid <=> L-Valine. L-Valine + H2O + NAD+ <=> 3-Methyl-2-oxobutanoic acid + Ammonia + NADH + H+ (R01434, EC 1.4.1.9). Catalysed by leucine dehydrogenase: ldh (IMCC3317_08920).
- 3-Methyl-2-oxobutanoic acid <=> [Dihydrolipoyllysine-residue (2-methylpropanoyl)transferase] S-(2-methylpropanoyl)dihydrolipoyllysine. 3-Methyl-2-oxobutanoic acid + Enzyme N6-(lipoyl)lysine <=> [Dihydrolipoyllysine-residue (2-methylpropanoyl)transferase] S-(2-methylpropanoyl)dihydrolipoyllysine + CO2 (R01701, EC 1.2.4.4). Catalysed by 2-oxoisovalerate dehydrogenase E1 component: bfmBAB_1, bfmBAB_2.
- 2-Oxobutanoate <=> 2-(alpha-Hydroxypropyl)thiamine diphosphate. 2-Oxobutanoate + Thiamin diphosphate <=> 2-(alpha-Hydroxypropyl)thiamine diphosphate + CO2 (R10996, EC 1.2.4.4). Catalysed by 2-oxoisovalerate dehydrogenase E1 component: bfmBAB_1, bfmBAB_2.
- 2-(alpha-Hydroxypropyl)thiamine diphosphate <=> Enzyme N6-(S-propyldihydrolipoyl)lysine. 2-(alpha-Hydroxypropyl)thiamine diphosphate + Enzyme N6-(lipoyl)lysine <=> Enzyme N6-(S-propyldihydrolipoyl)lysine + Thiamin diphosphate (R10997, EC 1.2.4.4). Catalysed by 2-oxoisovalerate dehydrogenase E1 component: bfmBAB_1, bfmBAB_2.
- (S)-3-Methyl-2-oxopentanoic acid <=> L-Isoleucine. L-Isoleucine + NAD+ + H2O <=> (S)-3-Methyl-2-oxopentanoic acid + Ammonia + NADH + H+ (R02196, EC 1.4.1.9). Catalysed by leucine dehydrogenase: ldh.
- (S)-3-Methyl-2-oxopentanoic acid <=> [Dihydrolipoyllysine-residue (2-methylpropanoyl)transferase] S-(2-methylbutanoyl)dihydrolipoyllysine. (S)-3-Methyl-2-oxopentanoic acid + Enzyme N6-(lipoyl)lysine <=> [Dihydrolipoyllysine-residue (2-methylpropanoyl)transferase] S-(2-methylbutanoyl)dihydrolipoyllysine + CO2 (R04225, EC 1.2.4.4). Catalysed by 2-oxoisovalerate dehydrogenase E1 component: bfmBAB_1, bfmBAB_2.
- D-Fructose 1-phosphate <=> Glycerone phosphate. D-Fructose 1-phosphate <=> Glycerone phosphate + D-Glyceraldehyde (R02568, EC 4.1.2.13). Catalysed by fructose-bisphosphate aldolase, class II: fbaA; fructose-bisphosphate aldolase, class I: fbaB.
- alpha-D-Glucose <=> beta-D-Glucose (R01602, EC 5.1.3.3). Catalysed by aldose 1-epimerase: galM.
- CTP <=> CMP. CTP + H2O <=> CMP + Diphosphate (R00515, EC 3.6.1.-). Catalysed by nucleoside triphosphate pyrophosphatase: yhdE (IMCC3317_10410).
- CMP <=> Cytidine. CMP + H2O <=> Cytidine + Orthophosphate (R00511, EC 3.1.3.5). Catalysed by 5'-nucleotidase: yfkN; 5'/3'-nucleotidase: surE.
- Cytidine <=> Uridine. Cytidine + H2O <=> Uridine + Ammonia (R01878, EC 3.5.4.5). Catalysed by cytidine deaminase: cdd (IMCC3317_20400).
- Uracil <=> Cytosine. Cytosine + H2O <=> Uracil + Ammonia (R00974, EC 3.5.4.1). Catalysed by cytosine/creatinine deaminase: tadA_1 (IMCC3317_09720).
- CMP <=> Cytidine. ATP + Cytidine <=> ADP + CMP (R00513, EC 2.7.1.48). Catalysed by uridine kinase: udk (IMCC3317_44480).
- CMP <=> Cytidine. UTP + Cytidine <=> UDP + CMP (R00516). Catalysed by uridine kinase: udk.
- CMP <=> Cytidine. GTP + Cytidine <=> GDP + CMP (R00517, EC 2.7.1.48). Catalysed by uridine kinase: udk.
- CMP <=> Cytidine. dATP + Cytidine <=> dADP + CMP (R01548). Catalysed by uridine kinase: udk.
- CMP <=> Cytidine. dGTP + Cytidine <=> dGDP + CMP (R02091). Catalysed by uridine kinase: udk.
- CMP <=> Cytidine. dCTP + Cytidine <=> dCDP + CMP (R02371). Catalysed by uridine kinase: udk.
- CMP <=> Cytidine. dUTP + Cytidine <=> dUDP + CMP (R02372). Catalysed by uridine kinase: udk.
- CDP <=> CMP. ATP + CMP <=> ADP + CDP (R00512, EC 2.7.4.25). Catalysed by CMP/dCMP kinase: cmk_1 (IMCC3317_13730), cmk_3 (IMCC3317_43320).
- dUDP <=> dUMP. ATP + dUMP <=> ADP + dUDP (R02098, EC 2.7.4.9). Catalysed by dTMP kinase: tmk.
- dUMP <=> dCMP. dCMP + H2O <=> dUMP + Ammonia (R01663, EC 3.5.4.12). Catalysed by dCMP deaminase: ribD_2 (IMCC3317_26910).
- L-Serine <=> Dehydroalanine. L-Serine <=> Dehydroalanine + H2O (R00590, EC 4.3.1.17). Catalysed by L-serine dehydratase: sdaA.
- L-Serine <=> L-Cysteine. L-Serine + Hydrogen sulfide <=> L-Cysteine + H2O (R00891, EC 4.2.1.22). Catalysed by cystathionine beta-synthase: cbs_1, cbs_2.
- L-Serine <=> 5,10-Methylenetetrahydromethanopterin. L-Serine + 5,6,7,8-Tetrahydromethanopterin <=> 5,10-Methylenetetrahydromethanopterin + Glycine + H2O (R09099, EC 2.1.2.1). Catalysed by glycine hydroxymethyltransferase: glyA.
- Chitobiose <=> N-Acetyl-D-glucosamine. Chitobiose + H2O <=> 2 N-Acetyl-D-glucosamine (R00022, EC 3.2.1.52). Catalysed by beta-N-acetylhexosaminidase: nagZ_2 (IMCC3317_43210); hexosaminidase: exo_I.
- Uroporphyrinogen I <=> Coproporphyrinogen I. Uroporphyrinogen I <=> Coproporphyrinogen I + 4 CO2 (R04972, EC 4.1.1.37). Catalysed by uroporphyrinogen decarboxylase: hemE.
- Protoporphyrin <=> Magnesium protoporphyrin. ATP + Protoporphyrin + Magnesium cation + H2O <=> ADP + Orthophosphate + Magnesium protoporphyrin + 2 H+ (R03877, EC 6.6.1.1). Catalysed by magnesium chelatase subunit I: IMCC3317_11670.
- Heme <=> Heme O. Heme + H2O + trans,trans-Farnesyl diphosphate <=> Heme O + Diphosphate (R07411, EC 2.5.1.141). Catalysed by heme o synthase: ctaB1 (IMCC3317_35690).
- Heme O <=> Heme A. Heme O + H2O + 2 Acceptor <=> Heme A + 2 Reduced acceptor (R07412, EC 1.17.99.9). Catalysed by heme a synthase: ctaA (IMCC3317_43610).
- Hydroxyproline <=> L-1-Pyrroline-3-hydroxy-5-carboxylate. Hydroxyproline + NAD+ <=> L-1-Pyrroline-3-hydroxy-5-carboxylate + NADH + H+ (R03291, EC 1.5.1.2). Catalysed by pyrroline-5-carboxylate reductase: proC.
- Hydroxyproline <=> L-1-Pyrroline-3-hydroxy-5-carboxylate. Hydroxyproline + NADP+ <=> L-1-Pyrroline-3-hydroxy-5-carboxylate + NADPH + H+ (R03293, EC 1.5.1.2). Catalysed by pyrroline-5-carboxylate reductase: proC.
- alpha-D-Ribose 1-phosphate <=> D-Ribose 5-phosphate (R01057, EC 5.4.2.2). Catalysed by phosphoglucomutase: pgcA.
- UMP <=> UTP. UTP + H2O <=> UMP + Diphosphate (R00662, EC 3.6.1.-). Catalysed by nucleoside triphosphate pyrophosphatase: yhdE.
- UMP <=> Uridine. UMP + H2O <=> Uridine + Orthophosphate (R00963, EC 3.1.3.5). Catalysed by 5'-nucleotidase: yfkN; 5'/3'-nucleotidase: surE.
- UMP <=> Uracil. UMP + Diphosphate <=> Uracil + 5-Phospho-alpha-D-ribose 1-diphosphate (R00966, EC 2.4.2.9). Catalysed by uracil phosphoribosyltransferase: upp (IMCC3317_06600); pyrimidine operon attenuation protein / uracil phosphoribosyltransferase: pyrR_1 (IMCC3317_13640), pyrR_2 (IMCC3317_45840).
- UMP <=> Uridine. UTP + Uridine <=> UDP + UMP (R00967). Catalysed by uridine kinase: udk.
- UMP <=> Uridine. GTP + Uridine <=> GDP + UMP (R00968, EC 2.7.1.48). Catalysed by uridine kinase: udk.
- UMP <=> Uridine. ITP + Uridine <=> IDP + UMP (R00970). Catalysed by uridine kinase: udk.
- UMP <=> Uridine. dGTP + Uridine <=> dGDP + UMP (R01880). Catalysed by uridine kinase: udk.
- UMP <=> Uridine. dTTP + Uridine <=> dTDP + UMP (R02097). Catalysed by uridine kinase: udk.
- UMP <=> Uridine. dCTP + Uridine <=> dCDP + UMP (R02327). Catalysed by uridine kinase: udk.
- UMP <=> Uridine. dUTP + Uridine <=> dUDP + UMP (R02332). Catalysed by uridine kinase: udk.
- Thiamin diphosphate <=> Thiamin monophosphate. Thiamin diphosphate + H2O <=> Thiamin monophosphate + Orthophosphate (R00615, EC 3.6.1.-). Catalysed by ribosome biogenesis GTPase / thiamine phosphate phosphatase: rsgA.
- Thiamin diphosphate <=> Thiamin triphosphate. Thiamin diphosphate + ADP <=> Thiamin triphosphate + AMP (R11319, EC 2.7.4.3). Catalysed by adenylate kinase: adk.
- 1-Phosphatidyl-D-myo-inositol <=> Inositol 1-phosphate. 1-Phosphatidyl-D-myo-inositol + H2O <=> Inositol 1-phosphate + 1,2-Diacyl-sn-glycerol (R03332, EC 3.1.4.3). Catalysed by phospholipase C: plcN (IMCC3317_04680).
- 2-Polyprenyl-6-methoxy-1,4-benzoquinone <=> 2-Polyprenyl-3-methyl-6-methoxy-1,4-benzoquinone. 2-Polyprenyl-6-methoxy-1,4-benzoquinone + S-Adenosyl-L-methionine <=> 2-Polyprenyl-3-methyl-6-methoxy-1,4-benzoquinone + S-Adenosyl-L-homocysteine (R08774). Catalysed by demethylmenaquinone methyltransferase / 2-methoxy-6-polyprenyl-1,4-benzoquinol methylase: menG_2.
- meso-2,6-Diaminoheptanedioate <=> UDP-N-acetylmuramoyl-L-alanyl-gamma-D-glutamyl-meso-2,6-diaminopimelate. ATP + UDP-N-acetylmuramoyl-L-alanyl-D-glutamate + meso-2,6-Diaminoheptanedioate <=> ADP + Orthophosphate + UDP-N-acetylmuramoyl-L-alanyl-gamma-D-glutamyl-meso-2,6-diaminopimelate (R02788, EC 6.3.2.13). Catalysed by UDP-N-acetylmuramoyl-L-alanyl-D-glutamate--2,6-diaminopimelate ligase: murE (IMCC3317_37920).
- UDP-N-acetylmuramoyl-L-alanyl-gamma-D-glutamyl-meso-2,6-diaminopimelate <=> UDP-N-acetylmuramoyl-L-alanyl-D-glutamyl-6-carboxy-L-lysyl-D-alanyl-D-alanine. ATP + UDP-N-acetylmuramoyl-L-alanyl-gamma-D-glutamyl-meso-2,6-diaminopimelate + D-Alanyl-D-alanine <=> ADP + Orthophosphate + UDP-N-acetylmuramoyl-L-alanyl-D-glutamyl-6-carboxy-L-lysyl-D-alanyl-D-alanine (R04617, EC 6.3.2.10). Catalysed by UDP-N-acetylmuramoyl-tripeptide--D-alanyl-D-alanine ligase: murF (IMCC3317_20440).
- UDP-N-acetylmuramoyl-L-alanyl-D-glutamyl-6-carboxy-L-lysyl-D-alanyl-D-alanine <=> Undecaprenyl-diphospho-N-acetylmuramoyl-L-alanyl-D-glutamyl-meso-2,6-diaminopimeloyl-D-alanyl-D-alanine. UDP-N-acetylmuramoyl-L-alanyl-D-glutamyl-6-carboxy-L-lysyl-D-alanyl-D-alanine + di-trans,poly-cis-Undecaprenyl phosphate <=> UMP + Undecaprenyl-diphospho-N-acetylmuramoyl-L-alanyl-D-glutamyl-meso-2,6-diaminopimeloyl-D-alanyl-D-alanine (R05630, EC 2.7.8.13). Catalysed by phospho-N-acetylmuramoyl-pentapeptide-transferase: mraY (IMCC3317_37930).
- Undecaprenyl-diphospho-N-acetylmuramoyl-L-alanyl-D-glutamyl-meso-2,6-diaminopimeloyl-D-alanyl-D-alanine <=> Undecaprenyl-diphospho-N-acetylmuramoyl-(N-acetylglucosamine)-L-alanyl-D-glutamyl-meso-2,6-diaminopimeloyl-D-alanyl-D-alanine. Undecaprenyl-diphospho-N-acetylmuramoyl-L-alanyl-D-glutamyl-meso-2,6-diaminopimeloyl-D-alanyl-D-alanine + UDP-N-acetyl-alpha-D-glucosamine <=> Undecaprenyl-diphospho-N-acetylmuramoyl-(N-acetylglucosamine)-L-alanyl-D-glutamyl-meso-2,6-diaminopimeloyl-D-alanyl-D-alanine + UDP (R05032, EC 2.4.1.227). Catalysed by UDP-N-acetylglucosamine--N-acetylmuramyl-(pentapeptide) pyrophosphoryl-undecaprenol N-acetylglucosamine transferase: murG_2 (IMCC3317_37970).
- Sucrose <=> D-Glucose + D-Fructose. Sucrose + H2O <=> D-Fructose + D-Glucose (R00801, EC 3.2.1.20). Catalysed by alpha-glucosidase: IMCC3317_13860.
- 1,3-beta-D-Glucan <=> D-Glucose. 1,3-beta-D-Glucan + H2O <=> D-Glucose + 1,3-beta-D-Glucan (R00308, EC 3.2.1.58). Catalysed by glucan 1,3-beta-glucosidase: IMCC3317_06640, IMCC3317_06650.
- D-Glucuronolactone <=> D-Glucarate. D-Glucuronolactone + NAD+ + 2 H2O <=> D-Glucarate + NADH + H+ (R02957, EC 1.2.1.3). Catalysed by aldehyde dehydrogenase (NAD+): alkH.
- O-Succinyl-L-homoserine <=> L-Homocysteine. O-Succinyl-L-homoserine + Hydrogen sulfide <=> L-Homocysteine + Succinate (R01288, EC 2.5.1.-). Catalysed by O-succinylhomoserine sulfhydrylase: metZ (IMCC3317_37300).
- Indole-3-acetaldehyde <=> Indole-3-acetate. Indole-3-acetaldehyde + NAD+ + H2O <=> Indole-3-acetate + NADH + H+ (R02678, EC 1.2.1.3). Catalysed by aldehyde dehydrogenase (NAD+): alkH.
- (Indol-3-yl)acetamide <=> Indole-3-acetate. (Indol-3-yl)acetamide + H2O <=> Indole-3-acetate + Ammonia (R03096, EC 3.5.1.4). Catalysed by amidase: amiD.
- 3-Indoleacetonitrile <=> Indole-3-acetate. 3-Indoleacetonitrile + 2 H2O <=> Indole-3-acetate + Ammonia (R03093, EC 3.5.5.1). Catalysed by nitrilase: nitA.
- Phenylacetyl-CoA <=> Phenylacetic acid. Phenylacetyl-CoA + H2O <=> Phenylacetic acid + CoA (R09840, EC 3.1.2.-). Catalysed by acyl-CoA thioesterase: paaI (IMCC3317_21710).
- L-Formylkynurenine <=> Formylanthranilate. L-Formylkynurenine + H2O <=> Formylanthranilate + L-Alanine (R03936, EC 3.7.1.3). Catalysed by kynureninase: kynU.
- Anthranilate <=> L-Kynurenine. L-Kynurenine + H2O <=> Anthranilate + L-Alanine (R00987, EC 3.7.1.3). Catalysed by kynureninase: kynU.
- 3-Hydroxyanthranilate <=> Cinnavalininate. 2 3-Hydroxyanthranilate + 4 Oxygen <=> Cinnavalininate + 2 Superoxide + 2 Hydrogen peroxide + 2 H+ (R02670, EC 1.11.1.21). Catalysed by catalase-peroxidase: katG.
- Nicotinate D-ribonucleotide <=> Nicotinate D-ribonucleoside. Nicotinate D-ribonucleotide + H2O <=> Nicotinate D-ribonucleoside + Orthophosphate (R03346, EC 3.1.3.5). Catalysed by 5'-nucleotidase: yfkN; 5'/3'-nucleotidase: surE.
- Nicotinate D-ribonucleoside <=> Nicotinate. Nicotinate D-ribonucleoside + Orthophosphate <=> Nicotinate + alpha-D-Ribose 1-phosphate + H+ (R02295, EC 2.4.2.1). Catalysed by purine-nucleoside phosphorylase: punA; purine-nucleoside phosphorylase: deoD.
- NAD+ <=> NADP+. ATP + NAD+ <=> ADP + NADP+ (R00104, EC 2.7.1.23). Catalysed by NAD+ kinase: nadK (IMCC3317_36010).
- NAD+ <=> Nicotinamide. NAD+ + Histone N6-acetyl-L-lysine + H2O <=> Nicotinamide + Histone-L-lysine + O-Acetyl-ADP-ribose + H+ (R10633, EC 2.3.1.286). Catalysed by NAD-dependent protein deacetylase/lipoamidase: cobB (IMCC3317_00790).
- NAD+ <=> Nicotinamide. NAD+ + Protein N6-acetyl-L-lysine + H2O <=> Nicotinamide + Protein lysine + O-Acetyl-ADP-ribose + H+ (R10634, EC 2.3.1.286). Catalysed by NAD-dependent protein deacetylase/lipoamidase: cobB.
- dGDP <=> dGTP. dGTP + Pyruvate <=> dGDP + Phosphoenolpyruvate (R01858, EC 2.7.1.40). Catalysed by pyruvate kinase: pyk.
- dGDP <=> dGMP. ATP + dGMP <=> ADP + dGDP (R02090, EC 2.7.4.8). Catalysed by guanylate kinase: gmk.
- dCDP <=> dCMP. ATP + dCMP <=> ADP + dCDP (R01665, EC 2.7.4.25). Catalysed by CMP/dCMP kinase: cmk_1, cmk_3.
- 4-Methyl-2-oxopentanoate <=> L-Leucine. L-Leucine + H2O + NAD+ <=> 4-Methyl-2-oxopentanoate + Ammonia + NADH + H+ (R01088, EC 1.4.1.9). Catalysed by leucine dehydrogenase: ldh.
- Links Enzyme N6-(lipoyl)lysine + 4-Methyl-2-oxopentanoate and [Dihydrolipoyllysine-residue (2-methylpropanoyl)transferase] S-(3-methylbutanoyl)dihydrolipoyllysine. 4-Methyl-2-oxopentanoate + Enzyme N6-(lipoyl)lysine <=> [Dihydrolipoyllysine-residue (2-methylpropanoyl)transferase] S-(3-methylbutanoyl)dihydrolipoyllysine + CO2 (R01702, EC 1.2.4.4). Catalysed by 2-oxoisovalerate dehydrogenase E1 component: bfmBAB_1, bfmBAB_2.
- (Alginate)n <=> Oligouronide with 4-deoxy-alpha-L-erythro-hex-4-enopyranuronosyl group (R03706, EC 4.2.2.3). Catalysed by poly(beta-D-mannuronate) lyase: cslB (IMCC3317_07140).
- L-Alanine <=> Pyruvate. L-Alanine + NAD+ + H2O <=> Pyruvate + Ammonia + NADH + H+ (R00396, EC 1.4.1.1). Catalysed by alanine dehydrogenase: ald2 (IMCC3317_03680).
- L-Alanine <=> D-Alanine (R00401, EC 5.1.1.1). Catalysed by alanine racemase: alr1 (IMCC3317_29700).
- 4-Guanidinobutanamide <=> 4-Guanidinobutanoate. 4-Guanidinobutanamide + H2O <=> 4-Guanidinobutanoate + Ammonia (R03180, EC 3.5.1.4). Catalysed by amidase: amiD.
- Indole <=> L-Tryptophan. L-Serine + Indole <=> L-Tryptophan + H2O (R00674, EC 4.2.1.20). Catalysed by tryptophan synthase alpha chain: trpA; tryptophan synthase beta chain: trpB.
- Pyridoxal phosphate <=> Pyridoxamine phosphate. Pyridoxamine phosphate + H2O + Oxygen <=> Pyridoxal phosphate + Ammonia + Hydrogen peroxide (R00277, EC 1.4.3.5). Catalysed by pyridoxamine 5'-phosphate oxidase: pdxH.
- Thymine <=> Thymidine. Thymidine + Orthophosphate <=> Thymine + 2-Deoxy-D-ribose 1-phosphate (R01570, EC 2.4.2.4). Catalysed by thymidine phosphorylase: pdp (IMCC3317_19560).
- Thymidine <=> dTMP. ATP + Thymidine <=> ADP + dTMP (R01567, EC 2.7.1.21). Catalysed by thymidine kinase: tdk (IMCC3317_29710).
- dTTP <=> dTMP. dTTP + H2O <=> dTMP + Diphosphate (R11323, EC 3.6.1.-). Catalysed by nucleoside triphosphate pyrophosphatase: yhdE.
- Thymidine <=> dTMP. dTMP + H2O <=> Thymidine + Orthophosphate (R01569, EC 3.1.3.5). Catalysed by 5'-nucleotidase: yfkN; 5'/3'-nucleotidase: surE.
- 7,8-Diaminononanoate <=> 8-Amino-7-(carboxyamino)nonanoate. 7,8-Diaminononanoate + CO2 <=> 8-Amino-7-(carboxyamino)nonanoate (R12933, EC 6.3.3.3). Catalysed by dethiobiotin synthetase: bioD1.
- 3-Hydroxypimeloyl-CoA <=> 3-Oxopimeloyl-CoA. 3-Hydroxypimeloyl-CoA + NAD+ <=> 3-Oxopimeloyl-CoA + NADH + H+ (R05305, EC 1.1.1.35). Catalysed by 3-hydroxyacyl-CoA dehydrogenase: fadN.
- 3-Oxopimeloyl-CoA <=> Glutaryl-CoA. 3-Oxopimeloyl-CoA + CoA <=> Glutaryl-CoA + Acetyl-CoA (R05586, EC 2.3.1.16). Catalysed by acetyl-CoA acyltransferase: fadA.

This pathway is Metabolic pathways - Kordia antarctica.
KEGG pathway kan01100
